reconC (resendislab/Modeling_Heterogeneity_Cancer_Metabolism_MICOM): Fatty acid synthesis
Organism: Homo sapiens
20 reactions and 8 genes.

1. fatty acyl-CoA desaturase (n-C18:2CoA -> n-C18:3CoA), EC 1.14.19.1
   dioxygen + H+ + NADH(2-) + alpha-linolenoyl-CoA -> 2 H2O + NAD(1-) + (6Z,9Z,12Z,15Z)-octadecatetraenoyl-CoA(4-)  (cytoplasm)
   Genes: FADS2 [HGNC:3575]
   Note: for homo sapiens, noted to actually be NADH-cyt b5, using NADH at present NJ

2. fatty acyl-CoA desaturase (n-C18:2CoA -> n-C18:3CoA), EC 1.14.99.25
   dioxygen + H+ + NADH(2-) + linoleoyl-CoA -> 2 H2O + NAD(1-) + gamma-linolenoyl-CoA(4-)  (cytoplasm)
   Genes: FADS1 [HGNC:3574] or FADS2 [HGNC:3575]
   Note: for homo sapiens, noted to actually be NADH-cyt b5, using NADH at present NJ

3. fatty-acyl-CoA elongation (n-C18:3CoA), EC 2.3.1.86
   dioxygen + 5 H+ + 4 NADPH(4-) + malonyl-CoA(5-) + gamma-linolenoyl-CoA(4-) -> 3 H2O + 4 NADP(3-) + CO2 + coenzyme A(4-) + all-cis-icosa-8,11,14-trienoyl-CoA  (cytoplasm)
   Genes: ELOVL4 [HGNC:14415] or ELOVL2 [HGNC:14416] or ELOVL6 [HGNC:15829] or ELOVL5 [HGNC:21308]
   Evidence: PMID 11138005, 15189125
   Note: fatty acid elongation step NJ

4. RE3245
   H2O + oleoyl-CoA(4-) <-> H+ + coenzyme A(4-) + oleate  (cytoplasm)
   Note: IT - fixed proton

5. fatty acyl-CoA desaturase (n-C20:3CoA -> n-C20:4CoA), EC 1.14.19.1
   dioxygen + H+ + NADH(2-) + all-cis-icosa-8,11,14-trienoyl-CoA -> 2 H2O + NAD(1-) + arachidonoyl-CoA(4-)  (cytoplasm)
   Genes: FADS1 [HGNC:3574]
   Note: for homo sapiens, noted to actually be NADH-cyt b5, using NADH at present NJ

6. fatty acyl-CoA desaturase (n-C20:4CoA -> n-C20:5CoA), EC 1.14.19.1
   dioxygen + H+ + NADH(2-) + (8Z,11Z,14Z,17Z)-icosatetraenoyl-CoA(4-) -> 2 H2O + NAD(1-) + (5Z,8Z,11Z,14Z,17Z)-icosapentaenoyl-CoA(4-)  (cytoplasm)
   Genes: FADS1 [HGNC:3574]
   Note: for homo sapiens, noted to actually be NADH-cyt b5, using NADH at present NJ

7. fatty acyl-CoA synthase (n-C8:0CoA), lumped reaction, EC 2.3.1.86
   9 H+ + 6 NADPH(4-) + acetyl-CoA(4-) + 3 malonyl-CoA(5-) -> 3 H2O + 6 NADP(3-) + 3 CO2 + 3 coenzyme A(4-) + octanoyl-CoA(4-)  (cytoplasm)
   Genes: FASN [HGNC:3594]
   Evidence: PMID 11756679, 15507492, 2669958

8. fatty acyl-CoA synthase (n-C10:0CoA), EC 2.3.1.86
   3 H+ + 2 NADPH(4-) + malonyl-CoA(5-) + octanoyl-CoA(4-) -> H2O + 2 NADP(3-) + CO2 + coenzyme A(4-) + decanoyl-CoA(4-)  (cytoplasm)
   Genes: (ELOVL2 [HGNC:14416] and ELOVL6 [HGNC:15829] and ELOVL5 [HGNC:21308] and FASN [HGNC:3594]) or FASN [HGNC:3594]
   Evidence: PMID 11756679, 15507492, 2669958

9. fatty-acyl-CoA synthase (n-C12:0CoA), EC 2.3.1.86
   3 H+ + 2 NADPH(4-) + malonyl-CoA(5-) + decanoyl-CoA(4-) -> H2O + 2 NADP(3-) + CO2 + coenzyme A(4-) + lauroyl-CoA(4-)  (cytoplasm)
   Genes: (ELOVL2 [HGNC:14416] and ELOVL6 [HGNC:15829] and ELOVL5 [HGNC:21308] and FASN [HGNC:3594]) or FASN [HGNC:3594]
   Evidence: PMID 11756679, 15507492

10. fatty-acyl-CoA synthase (n-C14:0CoA), EC 2.3.1.86
   3 H+ + 2 NADPH(4-) + malonyl-CoA(5-) + lauroyl-CoA(4-) -> H2O + 2 NADP(3-) + CO2 + coenzyme A(4-) + myristoyl-CoA(4-)  (cytoplasm)
   Genes: (ELOVL2 [HGNC:14416] and ELOVL6 [HGNC:15829] and ELOVL5 [HGNC:21308] and FASN [HGNC:3594]) or FASN [HGNC:3594]
   Evidence: PMID 11756679, 15507492, 2669958

11. fatty-acyl-CoA synthase (n-C16:0CoA), EC 2.3.1.86
   3 H+ + 2 NADPH(4-) + malonyl-CoA(5-) + myristoyl-CoA(4-) -> H2O + 2 NADP(3-) + CO2 + coenzyme A(4-) + palmitoyl-CoA(4-)  (cytoplasm)
   Genes: (ELOVL2 [HGNC:14416] and ELOVL6 [HGNC:15829] and ELOVL5 [HGNC:21308] and FASN [HGNC:3594]) or FASN [HGNC:3594]
   Evidence: PMID 11756679, 15507492, 2669958

12. palmitoyl-CoA desaturase (n-C16:0CoA -> n-C16:1CoA), EC 1.14.19.1
   dioxygen + H+ + NADH(2-) + palmitoyl-CoA(4-) -> 2 H2O + NAD(1-) + (E)-hexadec-2-enoyl-CoA(4-)  (cytoplasm)
   Genes: SCD [HGNC:10571]
   Evidence: PMID 14967823
   Note: for homo sapiens, noted to actually be NADH-cyt b5, using NADH at present NJ

13. fatty-acyl-CoA synthase (n-C18:0CoA), EC 2.3.1.86
   3 H+ + 2 NADPH(4-) + malonyl-CoA(5-) + palmitoyl-CoA(4-) -> H2O + 2 NADP(3-) + CO2 + coenzyme A(4-) + stearoyl-CoA(4-)  (cytoplasm)
   Genes: (ELOVL2 [HGNC:14416] and ELOVL6 [HGNC:15829] and ELOVL5 [HGNC:21308] and FASN [HGNC:3594]) or FASN [HGNC:3594]
   Evidence: PMID 11756679, 15507492, 2669958

14. stearoyl-CoA desaturase (n-C18:0CoA -> n-C18:1CoA), EC 1.14.19.1
   dioxygen + H+ + NADH(2-) + stearoyl-CoA(4-) -> 2 H2O + NAD(1-) + oleoyl-CoA(4-)  (cytoplasm)
   Genes: SCD [HGNC:10571]
   Evidence: PMID 14967823
   Note: for homo sapiens, noted to actually be NADH-cyt b5, using NADH at present NJ

15. fatty acyl-CoA desaturase (n-C18:1CoA -> n-C18:2CoA), EC 1.14.99.25
   dioxygen + H+ + NADH(2-) + oleoyl-CoA(4-) -> 2 H2O + NAD(1-) + linoelaidyl coenzyme A  (cytoplasm)
   Genes: FADS2 [HGNC:3575]
   Note: for homo sapiens, noted to actually be NADH-cyt b5, using NADH at present NJ

16. stearoyl-CoA desaturase (n-C18:0CoA -> n-C18:1CoA), EC 1.14.19.1
   dioxygen + H+ + NADH(2-) + stearoyl-CoA(4-) -> 2 H2O + NAD(1-) + (11E)-octadecenoyl-CoA(4-)  (cytoplasm)
   Genes: SCD [HGNC:10571]
   Evidence: PMID 14967823
   Note: for homo sapiens, noted to actually be NADH-cyt b5, using NADH at present NJ

17. fatty acyl-CoA desaturase (n-C18:1CoA -> n-C18:2CoA), EC 1.14.19.1
   dioxygen + H+ + NADH(2-) + (11E)-octadecenoyl-CoA(4-) -> 2 H2O + NAD(1-) + linoelaidyl coenzyme A  (cytoplasm)
   Genes: FADS2 [HGNC:3575]
   Note: for homo sapiens, noted to actually be NADH-cyt b5, using NADH at present NJ

18. stearoyl-CoA desaturase (n-C18:0CoA -> n-C18:1CoA), EC 1.14.19.1
   dioxygen + H+ + NADH(2-) + stearoyl-CoA(4-) -> 2 H2O + NAD(1-) + trans-2-octadecenoyl-CoA  (cytoplasm)
   Genes: SCD [HGNC:10571]
   Evidence: PMID 14967823
   Note: for homo sapiens, noted to actually be NADH-cyt b5, using NADH at present NJ

19. fatty acyl-CoA desaturase (n-C18:1CoA -> n-C18:2CoA), EC 1.14.99.25
   dioxygen + H+ + NADH(2-) + trans-2-octadecenoyl-CoA -> 2 H2O + NAD(1-) + linoelaidyl coenzyme A  (cytoplasm)
   Genes: FADS2 [HGNC:3575]
   Note: for homo sapiens, noted to actually be NADH-cyt b5, using NADH at present NJ

20. RE0583
   H+ + NADPH(4-) + trans-2-octadecenoyl-CoA -> NADP(3-) + stearoyl-CoA(4-)  (cytoplasm)
   Evidence: PMID 10479480